beta-Alanine metabolism in Verminephrobacter eiseniae (strain EF01-2)
Subsystem of Path2Models BMID000000141883, a genome-scale metabolic model of Verminephrobacter eiseniae (strain EF01-2). It holds 16 reactions and 40 genes.
The model assigns no subsystems; reactions are grouped by the KEGG pathway of their KEGG reaction, so a group may be only a fragment of its pathway. Arrows are two-way because the pipeline did not curate directions.

reaction | equation | compartment | EC | gene rule | PMID
MNXR1810_i: 5,6-Dihydrouracil:NADP+ oxidoreductase | H(+) + uracil + NADPH ⇌ NADP(+) + 5,6-dihydrouracil | intracellular | 1.3.1.1, 1.3.1.2 | preA or MetaCyc_GHY5_4199_MONOMER | -
MNXR1580_i: 5,6-Dihydrouracil amidohydrolase | H2O + 5,6-dihydrouracil ⇌ H(+) + N-carbamoyl-beta-alaninate | intracellular | 3.5.2.2 | hydA or hydA or MetaCyc_GHY5_1850_MONOMER or MetaCyc_GHY5_728_MONOMER or MetaCyc_GHY5_4197_MONOMER | -
MNXR5290_i: N-Carbamoyl-beta-alanine amidohydrolase | 2 H(+) + H2O + N-carbamoyl-beta-alaninate ⇌ CO(2) + beta-alanine zwitterion + NH4(+) | intracellular | 3.5.1.6 | - | -
MNXR738_i: L-Alanine:3-oxopropanoate aminotransferase | 3-oxopropanoate + L-alanine zwitterion ⇌ beta-alanine zwitterion + pyruvate | intracellular | 2.6.1.18 | VEIS_RS21475 or MetaCyc_GHY5_4489_MONOMER | -
MNXR4088_i: (R)-Pantoate:beta-alanine ligase (AMP-forming) | H(+) + diphosphate(3-) + AMP + (R)-pantothenate ⇌ beta-alanine zwitterion + ATP + (R)-pantoate | intracellular | 6.3.2.1 | panC or MetaCyc_GHY5_29_MONOMER | -
MNXR938_i: 3-aminopropanal:NAD+ oxidoreductase | H2O + 3-ammoniopropanal + NAD(+) ⇌ 2 H(+) + NADH(2-) + beta-alanine zwitterion | intracellular | 1.2.1.-, 1.2.1.19, 1.2.1.3, 1.2.1.5, 1.2.1.8 | amaB or phnY or VEIS_RS13090 or VEIS_RS14600 or VEIS_RS17015 or adh | -
MNXR32735_i: beta-alanine:2-oxoglutarate aminotransferase | 3-oxopropanoate + L-glutamate ⇌ beta-alanine zwitterion + 2-oxoglutarate | intracellular | 2.6.1.19, 2.6.1.55 | VEIS_RS21475 | -
MNXR337_i: 4-aminobutanal:NAD+ 1-oxidoreductase | H2O + 4-ammoniobutanal + NAD(+) ⇌ 2 H(+) + NADH(2-) + 4-aminobutanoate | intracellular | 1.2.1.-, 1.2.1.19, 1.2.1.3 | VEIS_RS16060 or amaB or phnY or VEIS_RS13090 or VEIS_RS14600 or VEIS_RS17015 or adh | -
MNXR3607_i: 3-Oxopropanoate:NAD+ oxidoreductase (decarboxylating, CoA-acetylating) | CoA + 3-oxopropanoate + NAD(+) ⇌ NADH(2-) + CO(2) + acetyl-CoA(4-) | intracellular | 1.2.1.-, 1.2.1.18, 1.2.1.27 | VEIS_RS17125 or VEIS_RS21480 or MetaCyc_GHY5_3576_MONOMER or MetaCyc_GHY5_4490_MONOMER | -
MNXR3439_i: malonyl-CoA carboxy-lyase (acetyl-CoA-forming) | H(+) + malonyl-CoA(5-) ⇌ CO(2) + acetyl-CoA(4-) | intracellular | 4.1.1.9 | VEIS_RS13410 | -
MNXR5704_i: 3-Oxopropanoate:NADP+ oxidoreductase (decarboxylating, CoA-acetylating) | CO(2) + acetyl-CoA(4-) + NADPH ⇌ CoA + 3-oxopropanoate + NADP(+) | intracellular | 1.2.1.-, 1.2.1.18 | VEIS_RS17125 or VEIS_RS21480 | -
MNXR161_i: 3-hydroxypropanoate:NAD+ oxidoreductase | H(+) + NADH(2-) + 3-oxopropanoate ⇌ NAD(+) + 3-hydroxypropanoate | intracellular | 1.1.1.59 | MetaCyc_GHY5_913_MONOMER | -
MNXR160_i: R03158 | H(+) + CoA + 3-hydroxypropanoate ⇌ 3-hydroxypropanoyl-CoA(4-) + H2O | intracellular | 3.1.2.4 | - | -
MNXR4458_i: 3-Hydroxypropionyl-CoA hydro-lyase | H2O + acryloyl-CoA(4-) ⇌ 3-hydroxypropanoyl-CoA(4-) | intracellular | 4.2.1.116, 4.2.1.17 | VEIS_RS02240 or VEIS_RS18635 or VEIS_RS19815 or VEIS_RS21570 or MetaCyc_GHY5_263_MONOMER | -
MNXR5810_i: 5,6-Dihydrouracil:NAD+ oxidoreductase | H(+) + NADH(2-) + uracil ⇌ 5,6-dihydrouracil + NAD(+) | intracellular | 1.3.1.1 | preA or MetaCyc_GHY5_4199_MONOMER | -
MNXR55842_i: Propanoyl-CoA:(acceptor) 2,3-oxidoreductase | H(+) + propionyl-CoA(4-) + FAD ⇌ H(+) + FADH2 + acryloyl-CoA(4-) | intracellular | 1.3.8.7, 1.3.99.3 | VEIS_RS01120 or VEIS_RS02410 or VEIS_RS05570 or VEIS_RS05860 or VEIS_RS07720 or VEIS_RS10785 or VEIS_RS12225 or VEIS_RS18690 or VEIS_RS26925 or VEIS_RS19855 or VEIS_RS20825 or VEIS_RS23290 | -

Genes: preA, MetaCyc_GHY5_4199_MONOMER, hydA, MetaCyc_GHY5_1850_MONOMER, MetaCyc_GHY5_728_MONOMER, MetaCyc_GHY5_4197_MONOMER, VEIS_RS16060, amaB, phnY, VEIS_RS13090, VEIS_RS14600, VEIS_RS17015, adh, VEIS_RS01120, VEIS_RS02410, VEIS_RS05570, VEIS_RS05860, VEIS_RS07720, VEIS_RS10785, VEIS_RS12225, VEIS_RS18690, VEIS_RS26925, VEIS_RS19855, VEIS_RS20825, VEIS_RS23290, VEIS_RS02240, VEIS_RS18635, VEIS_RS19815, VEIS_RS21570, MetaCyc_GHY5_263_MONOMER, VEIS_RS13410, VEIS_RS17125, VEIS_RS21480, MetaCyc_GHY5_3576_MONOMER, MetaCyc_GHY5_4490_MONOMER, VEIS_RS21475, MetaCyc_GHY5_4489_MONOMER, panC, MetaCyc_GHY5_29_MONOMER, MetaCyc_GHY5_913_MONOMER